One subsystem of AGORA 1.03 Eubacterium ventriosum ATCC 27560, a genome-scale metabolic model of Eubacterium ventriosum ATCC 27560: 162 reactions and 19 genes (part 2 of 2).

- CDP-1,2-dianteisopentadecanoylglycerol (12-methyl-tetradecanoyl, anteiso-C15) + L-serine → CMP + H+ + Phosphatidylserine (12-methyl-tetradecanoyl, anteiso-C15) in the cytosol. anteisopentadecanoyl-CDPdiacylglycerol-serine O-phosphatidyltransferase, encoded by 411463.4.peg.227.
- H+ + Phosphatidylserine (12-methyl-tetradecanoyl, anteiso-C15) → CO2 + Phosphatidylethanolamine (12-methyl-tetradecanoyl, anteiso-C15) in the cytosol. anteisopentadecanoyl-phosphatidylserine decarboxylase, encoded by 411463.4.peg.226.
- fa12coa,Anteiso-C17:0 CoA Anteisoheptadecanoyl-CoA + Glycerol 3-phosphate → 1-anteisoheptadecanoyl-sn-glycerol 3-phosphate (14-methyl-hexadecanoyl, anteiso-C17) + CoA in the cytosol. anteisoheptadecanoyl-glycerol-3-phosphate O-acyltransferase, encoded by 411463.4.peg.1829 and 411463.4.peg.1854.
- 1-anteisoheptadecanoyl-sn-glycerol 3-phosphate (14-methyl-hexadecanoyl, anteiso-C17) + fa12coa,Anteiso-C17:0 CoA Anteisoheptadecanoyl-CoA → CoA + 1,2-dianteisoheptadecanoyl-sn-glycerol 3-phosphate (14-methyl-hexadecanoyl, anteiso-C17) in the cytosol. anteisoheptadecanoyl-1-acylglycerol-3-phosphate O-acyltransferase, encoded by 411463.4.peg.152.
- CTP + H+ + 1,2-dianteisoheptadecanoyl-sn-glycerol 3-phosphate (14-methyl-hexadecanoyl, anteiso-C17) → CDP-1,2-dianteisoheptadecanoylglycerol (14-methyl-hexadecanoyl, anteiso-C17) + Diphosphate in the cytosol. anteisoheptadecanoyl-phosphatidate cytidylyltransferase, encoded by 411463.4.peg.2487.
- CDP-1,2-dianteisoheptadecanoylglycerol (14-methyl-hexadecanoyl, anteiso-C17) + Glycerol 3-phosphate → CMP + H+ + Phosphatidylglycerophosphate (14-methyl-hexadecanoyl, anteiso-C17) in the cytosol. anteisoheptadecanoyl-CDPdiacylglycerolsn-glycerol-3-phosphate 3-phosphatidyltransferase, encoded by (411463.4.peg.1895 and 411463.4.peg.735) or 411463.4.peg.2120.
- H2O + Phosphatidylglycerophosphate (14-methyl-hexadecanoyl, anteiso-C17) → Phosphatidylglycerol (14-methyl-hexadecanoyl, anteiso-C17) + phosphate in the cytosol. anteisoheptadecanoyl-Phosphatidylglycerophosphate phosphohydrolase, encoded by 411463.4.peg.2437.
- CDP-1,2-dianteisoheptadecanoylglycerol (14-methyl-hexadecanoyl, anteiso-C17) + L-serine → CMP + H+ + Phosphatidylserine (14-methyl-hexadecanoyl, anteiso-C17) in the cytosol. anteisoheptadecanoyl-CDPdiacylglycerol-serine O-phosphatidyltransferase, encoded by 411463.4.peg.227.
- H+ + Phosphatidylserine (14-methyl-hexadecanoyl, anteiso-C17) → CO2 + Phosphatidylethanolamine (14-methyl-hexadecanoyl, anteiso-C17) in the cytosol. anteisoheptadecanoyl-phosphatidylserine decarboxylase, encoded by 411463.4.peg.226.
- Glycerol 3-phosphate + H+ + fa1coa,Iso-C14:0 CoA Isotetradecanoyl-CoA → 1-isotetradecanoyl-sn-glycerol 3-phosphate (12-methyl-tridecanoyl, iso-C14) + CoA in the cytosol. isotetradecanoyl-glycerol-3-phosphate O-acyltransferase, encoded by 411463.4.peg.1829 and 411463.4.peg.1854.
- 1-isotetradecanoyl-sn-glycerol 3-phosphate (12-methyl-tridecanoyl, iso-C14) + fa1coa,Iso-C14:0 CoA Isotetradecanoyl-CoA → CoA + H+ + 1,2-diisotetradecanoyl-sn-glycerol 3-phosphate (12-methyl-tridecanoyl, iso-C14) in the cytosol. isotetradecanoyl-1-acylglycerol-3-phosphate O-acyltransferase, encoded by 411463.4.peg.152.
- CTP + H+ + 1,2-diisotetradecanoyl-sn-glycerol 3-phosphate (12-methyl-tridecanoyl, iso-C14) → CDP-1,2-diisotetradecanoylglycerol (12-methyl-tridecanoyl, iso-C14) + Diphosphate in the cytosol. isotetradecanoyl-phosphatidate cytidylyltransferase, encoded by 411463.4.peg.2487.
- CDP-1,2-diisotetradecanoylglycerol (12-methyl-tridecanoyl, iso-C14) + Glycerol 3-phosphate → CMP + H+ + Phosphatidylglycerophosphate (12-methyltridecanoyl, iso-C14) in the cytosol. isotetradecanoyl-CDPdiacylglycerolsn-glycerol-3-phosphate 3-phosphatidyltransferase, encoded by (411463.4.peg.1895 and 411463.4.peg.735) or 411463.4.peg.2120.
- H2O + Phosphatidylglycerophosphate (12-methyltridecanoyl, iso-C14) → Phosphatidylglycerol (12-methyltridecanoyl, iso-C14) + phosphate in the cytosol. isotetradecanoyl-Phosphatidylglycerophosphate phosphohydrolase, encoded by 411463.4.peg.2437.
- CDP-1,2-diisotetradecanoylglycerol (12-methyl-tridecanoyl, iso-C14) + L-serine → CMP + H+ + Phosphatidylserine (12-methyl-tridecanoyl, iso-C14) in the cytosol. isotetradecanoyl-CDPdiacylglycerol-serine O-phosphatidyltransferase, encoded by 411463.4.peg.227.
- H+ + Phosphatidylserine (12-methyl-tridecanoyl, iso-C14) → CO2 + Phosphatidylethanolamine (12-methyl-tridecanoyl, iso-C14) in the cytosol. isotetradecanoyl-phosphatidylserine decarboxylase, encoded by 411463.4.peg.226.
- Glycerol 3-phosphate + H+ + fa3coa,Iso-C15:0 CoA Isopentadecanoyl-CoA → 1-isopentadecanoyl-sn-glycerol 3-phosphate (13-methyl-tetradecanoyl, iso-C15) + CoA in the cytosol. isopentadecanoyl-glycerol-3-phosphate O-acyltransferase, encoded by 411463.4.peg.1829 and 411463.4.peg.1854.
- 1-isopentadecanoyl-sn-glycerol 3-phosphate (13-methyl-tetradecanoyl, iso-C15) + fa3coa,Iso-C15:0 CoA Isopentadecanoyl-CoA → CoA + H+ + 1,2-diisopentadecanoyl-sn-glycerol 3-phosphate (13-methyl-tetradecanoyl, iso-C15) in the cytosol. isopentadecanoyl-1-acylglycerol-3-phosphate O-acyltransferase, encoded by 411463.4.peg.152.
- CTP + H+ + 1,2-diisopentadecanoyl-sn-glycerol 3-phosphate (13-methyl-tetradecanoyl, iso-C15) → CDP-1,2-diisopentadecanoylglycerol (13-methyl-tetradecanoyl, iso-C15) + Diphosphate in the cytosol. isopentadecanoyl-phosphatidate cytidylyltransferase, encoded by 411463.4.peg.2487.
- CDP-1,2-diisopentadecanoylglycerol (13-methyl-tetradecanoyl, iso-C15) + Glycerol 3-phosphate → CMP + H+ + Phosphatidylglycerophosphate (13-methyltetradecanoyl, iso-C15) in the cytosol. isopentadecanoyl-CDPdiacylglycerolsn-glycerol-3-phosphate 3-phosphatidyltransferase, encoded by (411463.4.peg.1895 and 411463.4.peg.735) or 411463.4.peg.2120.
- H2O + Phosphatidylglycerophosphate (13-methyltetradecanoyl, iso-C15) → Phosphatidylglycerol (13-methyltetradecanoyl, iso-C15) + phosphate in the cytosol. isopentadecanoyl-Phosphatidylglycerophosphate phosphohydrolase, encoded by 411463.4.peg.2437.
- CDP-1,2-diisopentadecanoylglycerol (13-methyl-tetradecanoyl, iso-C15) + L-serine → CMP + H+ + Phosphatidylserine (13-methyl-tetradecanoyl, iso-C15) in the cytosol. isopentadecanoyl-CDPdiacylglycerol-serine O-phosphatidyltransferase, encoded by 411463.4.peg.227.
- H+ + Phosphatidylserine (13-methyl-tetradecanoyl, iso-C15) → CO2 + Phosphatidylethanolamine (13-methyl-tetradecanoyl, iso-C15) in the cytosol. isopentadecanoyl-phosphatidylserine decarboxylase, encoded by 411463.4.peg.226.
- Glycerol 3-phosphate + H+ + fa6coa,Iso-C16:0 CoA Isohexadecanoyl-CoA → 1-isohexadecanoyl-sn-glycerol 3-phosphate (14-methyl-pentadecanoyl, iso-C16) + CoA in the cytosol. isohexadecanoyl-glycerol-3-phosphate O-acyltransferase, encoded by 411463.4.peg.1829 and 411463.4.peg.1854.
- 1-isohexadecanoyl-sn-glycerol 3-phosphate (14-methyl-pentadecanoyl, iso-C16) + fa6coa,Iso-C16:0 CoA Isohexadecanoyl-CoA → CoA + H+ + 1,2-diisohexadecanoyl-sn-glycerol 3-phosphate (14-methyl-pentadecanoyl, iso-C16) in the cytosol. isohexadecanoyl-1-acylglycerol-3-phosphate O-acyltransferase, encoded by 411463.4.peg.152.
- CTP + H+ + 1,2-diisohexadecanoyl-sn-glycerol 3-phosphate (14-methyl-pentadecanoyl, iso-C16) → CDP-1,2-diisohexadecanoylglycerol (14-methyl-pentadecanoyl, iso-C16) + Diphosphate in the cytosol. isohexadecanoyl-phosphatidate cytidylyltransferase, encoded by 411463.4.peg.2487.
- CDP-1,2-diisohexadecanoylglycerol (14-methyl-pentadecanoyl, iso-C16) + Glycerol 3-phosphate → CMP + H+ + Phosphatidylglycerophosphate (14-methylpentadecanoyl, iso-C16) in the cytosol. isohexadecanoyl-CDPdiacylglycerolsn-glycerol-3-phosphate 3-phosphatidyltransferase, encoded by (411463.4.peg.1895 and 411463.4.peg.735) or 411463.4.peg.2120.
- H2O + Phosphatidylglycerophosphate (14-methylpentadecanoyl, iso-C16) → Phosphatidylglycerol (14-methylpentadecanoyl, iso-C16) + phosphate in the cytosol. isohexadecanoyl-Phosphatidylglycerophosphate phosphohydrolase, encoded by 411463.4.peg.2437.
- CDP-1,2-diisohexadecanoylglycerol (14-methyl-pentadecanoyl, iso-C16) + L-serine → CMP + H+ + Phosphatidylserine (14-methyl-pentadecanoyl, iso-C16) in the cytosol. isohexadecanoyl-CDPdiacylglycerol-serine O-phosphatidyltransferase, encoded by 411463.4.peg.227.
- H+ + Phosphatidylserine (14-methyl-pentadecanoyl, iso-C16) → CO2 + Phosphatidylethanolamine (14-methyl-pentadecanoyl, iso-C16) in the cytosol. isohexadecanoyl-phosphatidylserine decarboxylase, encoded by 411463.4.peg.226.
- Glycerol 3-phosphate + fa11coa, Iso-C17:0 CoA Isoheptadecanoyl-CoA → 1-isoheptadecanoyl-sn-glycerol 3-phosphate (15-methyl-hexadecanoyl, iso-C17) + CoA in the cytosol. isoheptadecanoyl-glycerol-3-phosphate O-acyltransferase, encoded by 411463.4.peg.1829 and 411463.4.peg.1854.
- 1-isoheptadecanoyl-sn-glycerol 3-phosphate (15-methyl-hexadecanoyl, iso-C17) + fa11coa, Iso-C17:0 CoA Isoheptadecanoyl-CoA → CoA + 1,2-diisoheptadecanoyl-sn-glycerol 3-phosphate (15-methyl-hexadecanoyl, iso-C17) in the cytosol. isoheptadecanoyl-1-acylglycerol-3-phosphate O-acyltransferase, encoded by 411463.4.peg.152.
- CTP + H+ + 1,2-diisoheptadecanoyl-sn-glycerol 3-phosphate (15-methyl-hexadecanoyl, iso-C17) → CDP-1,2-diisoheptadecanoylglycerol (15-methyl-hexadecanoyl, iso-C17) + Diphosphate in the cytosol. isoheptadecanoyl-phosphatidate cytidylyltransferase, encoded by 411463.4.peg.2487.
- CDP-1,2-diisoheptadecanoylglycerol (15-methyl-hexadecanoyl, iso-C17) + Glycerol 3-phosphate → CMP + H+ + Phosphatidylglycerophosphate (15-methyl-hexadecanoyl, iso-C17) in the cytosol. isoheptadecanoyl-CDPdiacylglycerolsn-glycerol-3-phosphate 3-phosphatidyltransferase, encoded by (411463.4.peg.1895 and 411463.4.peg.735) or 411463.4.peg.2120.
- H2O + Phosphatidylglycerophosphate (15-methyl-hexadecanoyl, iso-C17) → Phosphatidylglycerol (15-methyl-hexadecanoyl, iso-C17) + phosphate in the cytosol. isoheptadecanoyl-Phosphatidylglycerophosphate phosphohydrolase, encoded by 411463.4.peg.2437.
- CDP-1,2-diisoheptadecanoylglycerol (15-methyl-hexadecanoyl, iso-C17) + L-serine → CMP + H+ + Phosphatidylserine (15-methyl-hexadecanoyl, iso-C17) in the cytosol. isoheptadecanoyl-CDPdiacylglycerol-serine O-phosphatidyltransferase, encoded by 411463.4.peg.227.
- H+ + Phosphatidylserine (15-methyl-hexadecanoyl, iso-C17) → CO2 + Phosphatidylethanolamine (15-methyl-hexadecanoyl, iso-C17) in the cytosol. isoheptadecanoyl-phosphatidylserine decarboxylase, encoded by 411463.4.peg.226.
- CTP + Glycerol 3-phosphate + H+ → CDPglycerol + Diphosphate in the cytosol. glycerol-3-phosphate cytidylyltransferase (EC 2.7.7.39), encoded by 411463.4.peg.1222.
- Glycerol 3-phosphate + NAD+ ⇌ Dihydroxyacetone phosphate + H+ + NADH in the cytosol. Glycerol-3-Phosphate Dehydrogenase (NAD) (EC 1.1.1.8, 1.1.1.94), encoded by 411463.4.peg.1828.
- Glycerol 3-phosphate + NADP+ ⇌ Dihydroxyacetone phosphate + H+ + NADPH in the cytosol. glycerol-3-phosphate dehydrogenase (NADP) (EC 1.1.1.94), encoded by 411463.4.peg.1828.
- CDP-1,2-ditetradecanoylglycerol + L-serine → CMP + H+ + phosphatidylserine (ditetradecanoyl, n-C14:0) in the cytosol. Phosphatidylserine syntase (n-C14:0), encoded by 411463.4.peg.227.
- H+ + phosphatidylserine (ditetradecanoyl, n-C14:0) → CO2 + phosphatidylethanolamine (ditetradecanoyl, n-C14:0) in the cytosol. Phosphatidylserine decarboxylase (n-C14:0), encoded by 411463.4.peg.226.
- 1-Acyl-sn-glycero-3-phosphoethanolamine (n-C12:0) + H2O → laurate + sn-Glycero-3-phosphoethanolamine + H+ in the cytosol. Lysophospholipase L1 (2-acylglycerophosphoethanolamine, n-C12:0), encoded by 411463.4.peg.1350.
- 1-Acyl-sn-glycero-3-phosphoethanolamine (n-C14:0) + H2O → sn-Glycero-3-phosphoethanolamine + H+ + tetradecanoate (n-C14:0) in the cytosol. Lysophospholipase L1 (2-acylglycerophosphoethanolamine, n-C14:0), encoded by 411463.4.peg.1350.
- 1-Acyl-sn-glycero-3-phosphoethanolamine (n-C14:1) + H2O → sn-Glycero-3-phosphoethanolamine + H+ + tetradecenoate (n-C14:1) in the cytosol. Lysophospholipase L1 (2-acylglycerophosphoethanolamine, n-C14:1), encoded by 411463.4.peg.1350.
- 1-Acyl-sn-glycero-3-phosphoethanolamine (n-C16:0) + H2O → sn-Glycero-3-phosphoethanolamine + H+ + Hexadecanoate (n-C16:0) in the cytosol. Lysophospholipase L1 (2-acylglycerophosphoethanolamine, n-C16:0), encoded by 411463.4.peg.1350.
- 1-Acyl-sn-glycero-3-phosphoethanolamine (n-C16:1) + H2O → sn-Glycero-3-phosphoethanolamine + H+ + Hexadecenoate (n-C16:1) in the cytosol. Lysophospholipase L1 (2-acylglycerophosphoethanolamine, n-C16:1), encoded by 411463.4.peg.1350.
- 1-Acyl-sn-glycero-3-phosphoethanolamine (n-C18:0) + H2O → sn-Glycero-3-phosphoethanolamine + H+ + octadecanoate (n-C18:0) in the cytosol. Lysophospholipase L1 (2-acylglycerophosphoethanolamine, n-C18:0), encoded by 411463.4.peg.1350.
- 1-Acyl-sn-glycero-3-phosphoethanolamine (n-C18:1) + H2O → sn-Glycero-3-phosphoethanolamine + H+ + octadecenoate (n-C18:1) in the cytosol. Lysophospholipase L1 (2-acylglycerophosphoethanolamine, n-C18:1), encoded by 411463.4.peg.1350.
- 1-Acyl-sn-glycero-3-phosphoglycerol (n-C12:0) + H2O → laurate + Glycerophosphoglycerol + H+ in the cytosol. Lysophospholipase L1 (2-acylglycerophosphoglycerol, n-C12:0), encoded by 411463.4.peg.1350.
- 1-Acyl-sn-glycero-3-phosphoglycerol (n-C14:0) + H2O → Glycerophosphoglycerol + H+ + tetradecanoate (n-C14:0) in the cytosol. Lysophospholipase L1 (2-acylglycerophosphoglycerol, n-C14:0), encoded by 411463.4.peg.1350.
- 1-Acyl-sn-glycero-3-phosphoglycerol (n-C14:1) + H2O → Glycerophosphoglycerol + H+ + tetradecenoate (n-C14:1) in the cytosol. Lysophospholipase L1 (2-acylglycerophosphoglycerol, n-C14:1), encoded by 411463.4.peg.1350.
- 1-Acyl-sn-glycero-3-phosphoglycerol (n-C16:0) + H2O → Glycerophosphoglycerol + H+ + Hexadecanoate (n-C16:0) in the cytosol. Lysophospholipase L1 (2-acylglycerophosphoglycerol, n-C16:0), encoded by 411463.4.peg.1350.
- 1-Acyl-sn-glycero-3-phosphoglycerol (n-C16:1) + H2O → Glycerophosphoglycerol + H+ + Hexadecenoate (n-C16:1) in the cytosol. Lysophospholipase L1 (2-acylglycerophosphoglycerol, n-C16:1), encoded by 411463.4.peg.1350.
- 1-Acyl-sn-glycero-3-phosphoglycerol (n-C18:0) + H2O → Glycerophosphoglycerol + H+ + octadecanoate (n-C18:0) in the cytosol. Lysophospholipase L1 (2-acylglycerophosphoglycerol, n-C18:0), encoded by 411463.4.peg.1350.
- 1-Acyl-sn-glycero-3-phosphoglycerol (n-C18:1) + H2O → Glycerophosphoglycerol + H+ + octadecenoate (n-C18:1) in the cytosol. Lysophospholipase L1 (2-acylglycerophosphoglycerol, n-C18:1), encoded by 411463.4.peg.1350.
- 2-dodecanoyl-sn-glycerol 3-phosphate + H2O → laurate + Glycerol 3-phosphate + 2 H+ in the cytosol. Lysophospholipase L2 (2-acylglycerophosphotidate, n-C12:0) (EC 3.1.1.5), encoded by 411463.4.peg.1350.
- 2-tetradecanoyl-sn-glycerol 3-phosphate + H2O → Glycerol 3-phosphate + 2 H+ + tetradecanoate (n-C14:0) in the cytosol. Lysophospholipase L2 (2-acylglycerophosphotidate, n-C14:0) (EC 3.1.1.5), encoded by 411463.4.peg.1350.
- 2-tetradec-7-enoyl-sn-glycerol 3-phosphate + H2O → Glycerol 3-phosphate + 2 H+ + tetradecenoate (n-C14:1) in the cytosol. Lysophospholipase L2 (2-acylglycerophosphotidate, n-C14:1) (EC 3.1.1.5), encoded by 411463.4.peg.1350.
- 2-hexadecanoyl-sn-glycerol 3-phosphate + H2O → Glycerol 3-phosphate + 2 H+ + Hexadecanoate (n-C16:0) in the cytosol. Lysophospholipase L2 (2-acylglycerophosphotidate, n-C16:0) (EC 3.1.1.5), encoded by 411463.4.peg.1350.
- 2-hexadec-9-enoyl-sn-glycerol 3-phosphate + H2O → Glycerol 3-phosphate + 2 H+ + Hexadecenoate (n-C16:1) in the cytosol. Lysophospholipase L2 (2-acylglycerophosphotidate, n-C16:1), encoded by 411463.4.peg.1350.
- 2-octadecanoyl-sn-glycerol 3-phosphate + H2O → Glycerol 3-phosphate + 2 H+ + octadecanoate (n-C18:0) in the cytosol. Lysophospholipase L2 (2-acylglycerophosphotidate, n-C18:0) (EC 3.1.1.5), encoded by 411463.4.peg.1350.
- 2-octadec-11-enoyl-sn-glycerol 3-phosphate + H2O → Glycerol 3-phosphate + 2 H+ + octadecenoate (n-C18:1) in the cytosol. Lysophospholipase L2 (2-acylglycerophosphotidate, n-C18:1), encoded by 411463.4.peg.1350.
- 2-Acyl-sn-glycero-3-phosphoethanolamine (n-C12:0) + H2O → laurate + sn-Glycero-3-phosphoethanolamine + H+ in the cytosol. Lysophospholipase L2 (2-acylglycerophosphoethanolamine, n-C12:0), encoded by 411463.4.peg.1350.
- 2-Acyl-sn-glycero-3-phosphoethanolamine (n-C14:0) + H2O → sn-Glycero-3-phosphoethanolamine + H+ + tetradecanoate (n-C14:0) in the cytosol. Lysophospholipase L2 (2-acylglycerophosphoethanolamine, n-C14:0), encoded by 411463.4.peg.1350.
- 2-Acyl-sn-glycero-3-phosphoethanolamine (n-C14:1) + H2O → sn-Glycero-3-phosphoethanolamine + H+ + tetradecenoate (n-C14:1) in the cytosol. Lysophospholipase L2 (2-acylglycerophosphoethanolamine, n-C14:1), encoded by 411463.4.peg.1350.
- 2-Acyl-sn-glycero-3-phosphoethanolamine (n-C16:0) + H2O → sn-Glycero-3-phosphoethanolamine + H+ + Hexadecanoate (n-C16:0) in the cytosol. Lysophospholipase L2 (2-acylglycerophosphoethanolamine, n-C16:0) (EC 3.1.1.5), encoded by 411463.4.peg.1350.
- 2-Acyl-sn-glycero-3-phosphoethanolamine (n-C16:1) + H2O → sn-Glycero-3-phosphoethanolamine + H+ + Hexadecenoate (n-C16:1) in the cytosol. Lysophospholipase L2 (2-acylglycerophosphoethanolamine, n-C16:1), encoded by 411463.4.peg.1350.
- 2-Acyl-sn-glycero-3-phosphoethanolamine (n-C18:0) + H2O → sn-Glycero-3-phosphoethanolamine + H+ + octadecanoate (n-C18:0) in the cytosol. Lysophospholipase L2 (2-acylglycerophosphoethanolamine, n-C18:0) (EC 3.1.1.5), encoded by 411463.4.peg.1350.
- 2-Acyl-sn-glycero-3-phosphoethanolamine (n-C18:1) + H2O → sn-Glycero-3-phosphoethanolamine + H+ + octadecenoate (n-C18:1) in the cytosol. Lysophospholipase L2 (2-acylglycerophosphoethanolamine, n-C18:1), encoded by 411463.4.peg.1350.
- 2-Acyl-sn-glycero-3-phosphoglycerol (n-C12:0) + H2O → laurate + Glycerophosphoglycerol + H+ in the cytosol. Lysophospholipase L2 (2-acylglycerophosphoglycerol, n-C12:0), encoded by 411463.4.peg.1350.
- 2-Acyl-sn-glycero-3-phosphoglycerol (n-C14:0) + H2O → Glycerophosphoglycerol + H+ + tetradecanoate (n-C14:0) in the cytosol. Lysophospholipase L2 (2-acylglycerophosphoglycerol, n-C14:0), encoded by 411463.4.peg.1350.
- 2-Acyl-sn-glycero-3-phosphoglycerol (n-C14:1) + H2O → Glycerophosphoglycerol + H+ + tetradecenoate (n-C14:1) in the cytosol. Lysophospholipase L2 (2-acylglycerophosphoglycerol, n-C14:1), encoded by 411463.4.peg.1350.
- 2-Acyl-sn-glycero-3-phosphoglycerol (n-C16:0) + H2O → Glycerophosphoglycerol + H+ + Hexadecanoate (n-C16:0) in the cytosol. Lysophospholipase L2 (2-acylglycerophosphoglycerol, n-C16:0), encoded by 411463.4.peg.1350.
- 2-Acyl-sn-glycero-3-phosphoglycerol (n-C16:1) + H2O → Glycerophosphoglycerol + H+ + Hexadecenoate (n-C16:1) in the cytosol. Lysophospholipase L2 (2-acylglycerophosphoglycerol, n-C16:1), encoded by 411463.4.peg.1350.
- 2-Acyl-sn-glycero-3-phosphoglycerol (n-C18:0) + H2O → Glycerophosphoglycerol + H+ + octadecanoate (n-C18:0) in the cytosol. Lysophospholipase L2 (2-acylglycerophosphoglycerol, n-C18:0), encoded by 411463.4.peg.1350.
- 2-Acyl-sn-glycero-3-phosphoglycerol (n-C18:1) + H2O → Glycerophosphoglycerol + H+ + octadecenoate (n-C18:1) in the cytosol. Lysophospholipase L2 (2-acylglycerophosphoglycerol, n-C18:1), encoded by 411463.4.peg.1350.

Subsystem: Glycerophospholipid metabolism